AGORA2 Escherichia sp TW09308: Exchange/demand reaction
Organism: Escherichia sp TW09308
520 reactions and 101 genes.

1. Demand for ATP, Cytosolic (DM_atp_c_)
   ATP + H2O -> ADP + H+ + phosphate  (cytosol)

2. DNA replication (dreplication)
   -> DNA replication  (cytosol)
   Genes: unknown gene and ESM_RS0110135 and unknown gene and ESM_RS0105620 and ESM_RS0108055 and (ESM_RS0117865 or ESM_RS0108500) and ESM_RS0114060 and ESM_RS0113915 and ESM_RS0110140 and ESM_RS0110495 and unknown gene and ESM_RS0121185 and ESM_RS0114845 and ESM_RS0107565 and unknown genes and ESM_RS0104425 and ESM_RS0113845 and ESM_RS0109445 and unknown genes and ESM_RS0110125 and ESM_RS0115155

3. Protein biosynthesis (pbiosynthesis)
   -> Protein biosynthesis  (cytosol)
   Genes: ESM_RS0118090 and (ESM_RS0113000 or ESM_RS0103060) and ESM_RS0107515 and ESM_RS0120510 and ESM_RS0118385 and (ESM_RS0104430 or ESM_RS0107000) and ESM_RS0120455 and ESM_RS0123430 and ESM_RS0114420 and ESM_RS0120535 and ESM_RS0120500 and ESM_RS0120530 and ESM_RS0120470 and ESM_RS0102265 and ESM_RS0109215 and ESM_RS0111265 and ESM_RS0120445 and ESM_RS0120540 and ESM_RS0103755 and unknown gene and ESM_RS0120150 and ESM_RS0114910 and ESM_RS0120485 and ESM_RS0100775 and ESM_RS0120610 and ESM_RS0115915 and ESM_RS0118095 and ESM_RS0120480 and ESM_RS0120460 and ESM_RS0110145 and unknown gene and ESM_RS0101590 and ESM_RS0120495 and ESM_RS0120565 and ESM_RS0118080 and ESM_RS0101585 and ESM_RS0120490 and ESM_RS0105810 and ESM_RS0102245 and ESM_RS0121195 and ESM_RS0122940 and ESM_RS0120515 and ESM_RS0103750 and ESM_RS0102240 and ESM_RS0102250 and ESM_RS0100735 and ESM_RS0123435 and unknown gene and ESM_RS0110475 and ESM_RS0120505 and ESM_RS0120450 and ESM_RS0115815 and ESM_RS0120525 and ESM_RS0116140 and ESM_RS0111275 and ESM_RS0101880 and unknown genes and ESM_RS0120770 and ESM_RS0102255 and ESM_RS0120560 and ESM_RS0115920 and ESM_RS0120440 and (ESM_RS0107005 or ESM_RS0120550) and ESM_RS0114055 and ESM_RS0120575 and ESM_RS0105030 and ESM_RS0104780 and ESM_RS0120555 and ESM_RS0120520 and ESM_RS0104795 and ESM_RS0116145 and ESM_RS0120475 and ESM_RS0105025 and ESM_RS0120465 and unknown gene and ESM_RS0110570

4. RNA transcription (rtranscription)
   -> RNA transcription  (cytosol)
   Genes: ESM_RS0114185 and ESM_RS0106090 and unknown gene and ESM_RS0110150 and ESM_RS0114065 and ESM_RS0104790 and unknown gene and ESM_RS0101605 and ESM_RS0101600 and ESM_RS0120570 and unknown gene and ESM_RS0114030 and ESM_RS0115835

Boundary reactions, cytosol, leaves the system: 4-Hydroxy-benzyl alcohol; 5-deoxyribose; Hydroquinone.

Boundary reactions, cytosol, both ways: 4,5-dihydroxy-2,3-pentanedione; Produced biomass.

Boundary reactions, extracellular space, both ways: 1,5-Diaminopentane; 1-hydroxy S-ibuprofen; 1-hydroxy S-ibuprofen-glucuronide; 1-OH-midazolam-glucuronide; 1-OH-midazolam; meso-2,6-Diaminoheptanedioate; 2-Dehydro-3-deoxy-D-gluconate; 2-hydroxy-atorvastatin-acid / ortho-hydroxy-atorvastatin acid; 2-hydroxy-atorvastatin-acyl-glucuronide; 2-hydroxy-atorvastatin-lactone / ortho-hydroxy-atorvastatin lactone; 2-hydroxy-atorvastatin-lactone-glucuronide; 2-hydroxy-S-ibuprofen; 2-hydroxy S-ibuprofen-glucuronide; 2-Hydroxyphenylacetate; 2-Hydroxycarbamazepine; 2-Hydroxy Carbamazepine Glucuronide; 2-Hydroxymetronidazole; 2-Hydroxymetronidazole Glucuronide; 3-hydroxy S-ibuprofen; 3-hydroxy S-ibuprofen-glucuronide; 3-methoxy-acetaminophen; 3-Hydroxycarbamazepine; 3-Hydroxy Carbamazepine Glucuronide; 3-Hydroxydesloratadine; 3-Hydroxydesloratadine Glucuronide; 3-Hydroxy N-Desethylamiodarone (3-Hydroxy_MDEA) (M8); 3-Hydroxy N-Desethylamiodarone Glucuronide (3-Hydroxy_MDEA_Glc) (M15); 3-Hydroxymorphinan; 3-Hydroxymorphinan O-Glucuronide; 4-Aminobutanoate; 4-Dehydroxytempol; 4-Dehydroxytempol 1-O-Glucuronide; 4-OH-midazolam-glucuronide; 4-Hydroxydiclofenac; 4-Hydroxydiclofenac Glucuronide; 4-Hydroxybenzyl Ketoprofen; 4-Hydroxybenzyl Ketoprofen Glucuronide; 4-Hydroxy Levamisole (M1); 4-Hydroxy Levamisole Glucuronide; 4-Hydroxymethamphetamine; 4-Hydroxymethamphetamine Glucuronide; 4-Hydroxypropanolol; 4-Hydroxypropranolol Glucuronide; 4-Hydroxytriazolam; 4-Hydroxy Triazolam Glucuronide; 4-Hydroxyvoriconazole; 4-Hydroxyvoriconazole Glucuronide; 4-OH-midazolam; 5-Aminosalicylic Acid (Mesalamine); 5-Fluorouracil; 5-Hydroxy-Sulfapyridine; 5-Hydroxy-Sulfapyridine-O-Glucuronide; 5-hydroxy-fluvastatin; 5-hydroxy-fluvastatin-glucuronide; 6-beta-OH-gliclazide; 6-beta-OH-gliclazide-glucuronide; 6-hydroxy-fluvastatin; 6-hydroxy-fluvastatin-glucuronide; 7-Aminoclonazepam; 7-beta-OH-gliclazide; 7-beta-OH-gliclazide-glucuronide; 7-hydroxy-Efavirenz; 7-hydroxy-Efavirenz Glucuronide; 8,14-Dihydroxyefavirenz; 8,14-Dihydroxyefavirenz Glucuronide; 8-hydroxy-Efavirenz; 8-hydroxy-Efavirenz Glucuronide; L-cysteate(1-); N-Hydroxylated Phenacetin; N-Hydroxylated Phenacetin Glucuronide; R-6-Hydroxywarfarin; R-6-Hydroxywarfarin Glucuronate; R-7-Hydroxywarfarin; R-7-Hydroxy Warfarin Glucuronate; R-8-Hydroxywarfarin; R-8-Hydroxywarfarin Glucuronate; S-4-Hydroxywarfarin; S-4-Hydroxywarfarin Glucuronate; S-6-Hydroxywarfarin; S-6-Hydroxywarfarin Glucuronate; Acetate; N-Acetyl-5-Aminosalicylic Acid; Acetyl 4-Aminobenzoylglycine; Acetyl 4-Aminobenzoylglycine Glucuronide; Acetoacetate; Acetaldehyde; N-acetyl-D-glucosamine; N-Acetylisoniazid; acetaminophen/ paracetamol; Acetaminophen Glucuronide; Acetaminophen glucuronide; Adenosine; Adenosylcobalamin; D-alanine; L-alanine; L-alanyl-L-aspartate; L-alanyl-L-glutamine; L-alanyl-L-glutamate; L-alanylglycine; L-alanyl-L-histidine; L-alanyl-L-leucine; L-alanyl-L-threonine; Allantoin; 4-Hydroxyalprazolam; 4-Hydroxyalprazolam Glucuronide; Alpha-Hydroxyalprazolam; Alpha-Hydroxyalprazolam Glucuronide; Desmethylalfentanil (AM14); Desmethylalfentanil Glucuronide (AM14 Glucuronide); AM1c (cyclosporine); AM1c-glucuronide (cyclosporine); N-(4-Hydroxyphenyl)Propanamide (AM5); N-(4-Hydroxyphenyl)Propanamide Glucuronide (AM5 Glucuronide); Desmethylnoralfentanil (AM6); Desmethylnoralfentanil Glucuronide (AM6 Glucuronide); Amiodarone; Carboxylamiodarone (M12); Carboxylamiodarone Glucuronide (M19); Amiodarone Glucuronide (M16); 4-Aminobenzoylglycine; 4-Aminobenzoylglycine Glucuronide; Oxidation Product Of M3 M6; Amantadine M6 Glucuronide; 7-Amino Nitrozepam; L-arabinose; Arbutin; L-arginine; arsenite; arsenate; L-aspartate; atorvastatin-acid; atorvastatin-acyl-glucuronide / G2; atorvastatin-ether-glucuronide -G1; atorvastatin-lactone; atorvastatin-lactone-ether-glucuronide / G3; (Bis-(P-Hydroxyphenyl)-Pyridyl-2-Methane; Bis-(P-Hydroxy-Phenyl)-Pyridyl-2-Methane Glucuronide; BILR 355; BILR M10; BILR M12; BILR M14; BILR M15; BILR M16; BILR M7; Bosentan; Bosentan Glucuronide; Butyrate; butanesulfonate; benzoate; Benzoic Acid Glucuronide.

Boundary reactions, extracellular space, both ways: Benzamide; calcium(2+); S-carboxy ibuprofen; S-carboxy ibuprofen glucuronide; Cob(I)alamin; Cob(II)alamin; Carbamazepine; Carbamazepine Glucuronide; Cadmium; CD6168; CD6168 Glucuronide; L-cysteinylglycine; Chloramphenicol; Chloramphenicol 3-Glucuronide; Choline; Citrate; Chloride; Celecoxib; Carboxycelecoxib; Carboxycelecoxib Glucuronide; Celecoxib Glucuronide; Clopidogrel Carboxylic Acid; Clopidogrel Acyl-Beta-D-Glucuronide; Carbon dioxide; Co2+; L-Carnitine; cerivastatin-M1; cerivastatin-M23; cytosine; crotonobetaine; Cu2+; cerivastatin-M1-glucuronide; cerivastatin-M23-glucuronide; Cytidine; Clonazepam; Deaminated Amiodarone (M5); Deaminated Amiodarone Glucuronide (M14); 2-deoxyadenosine; Diclofenac; Diclofenac Acyl Glucuronide; Deoxycytidine; Di-N-Desethylamiodarone (DDEA); Di-N-Desethylamiodarone Glucuronide Conjugate (DDEA_Glc); Desmethylastemizole; Desmethylastemozole Glucuronide; Gemcitabine; 2,2-Difluorodeoxyuridine; Deoxyguanosine; 5,6-Dihydro-5-fluorouracil; 2,3-dihydroxicinnamic acid; 3-(2,3-Dihydroxyphenyl)propanoate; Digoxin; Digoxin 16-Glucuronide; Deoxyinosine; Deleobuvir; Deleobuvir Glucuronide; 5-O-Desmethyl Donepezil; 6-O-Desmethyldonepezil; Donepezil Metabolite M11; Donepezil Metabolite M12; Donepezil Metabolite M13; Donepezil Metabolite M14; Donepezil Metabolite M9; Etravarine Dihydroxylated (M4, M5, M6); Etravarine Dihydroxylated Glucuronide; Dihydroxyvoriconazole; Dihydroxyvoriconazole Glucuronide; 2-deoxy-D-ribose; Deoxyuridine; Dextrorphan; Dextrorphan O-Glucuronide; Efavirenz; Efavirenz Glucuronide; Eltrombopag; Eltrombopag Glucuronide (M2); Eltrombopag M3 (Glucuronide Conjugate); Eltrombopag M4 (Glucuronide Conjugate); Estradiol c; 17beta-estradiol 3-glucosiduronic acid; Estriol c; 16-Glucuronide-estriol; Estrone cytosol; estrone 3-glucosiduronic acid; Ethanolamine; ethanesulfonate; Ethanol; Ezetimibe; Ezetimibe Glucuronide; 5-Fluorocytosine; Fe2+; Fe3+; Ferrichrome; Formate; D-Fructose; L-Fucose 1-phosphate; Fumarate; fluvastatin; fluvstatin-glucuronide; des-isopropyl-dihydro-fluvastatin-tetranor; des-isopropyl-dihydro-fluvastatin-tetranor-glucuronide; D-Glucose 6-phosphate; D-Galactose; D-Galactarate; D-Galactonate; galactitol; D-Galacturonate; D-Glucosamine; gamma-butyrobetaine; glucuronide-conjugate of 3-methoxy-acetaminophen; D-glucose; D-gluconate; D-glucarate(2-); D-glucuronate; L-glutamine; Galantamine; Galantamine Glucuronide; L-glutamate; Glycine; Glycyl-L-asparagine; Glycyl-L-aspartate; glycine betaine; Glycerol; Glycerol 3-phosphate; glycolate; Gly-Cys; Glycyl-L-glutamine; Glycyl-L-glutamate; Glycylleucine; Glycyl-L-methionine; Glycylphenylalanine; Glycylproline; Glycyl-L-tyrosine; Gemfibrozil; Gemfibrozil 1-O-Beta-Glucuronide; Gemfibrozil M1 (4-Ring Hydroxylated Metabolite); Gemfibrozil M2 (Benzyl Alcohol Metabolite); Gemfibrozil M3 (Benzoic Acid Metabolite); M3 Glucuronide; M2 Glucuronide; M1 Glucuronide; Guanosine; glucuronide-thiomethyl-acetaminophen conjugate; proton; Hydrogen; Water; Hexadecanoate (n-C16:0); hexanesulfonate; Hg2+; L-histidine; Hesperetin.

Boundary reactions, extracellular space, both ways: Hesperetin 3,7-Diglucuronide; Hesperetin 3-O-Glucuronide (Aglycone Of Hesperidin); Hesperetin 3-O-Sulfate; Hesperetin 3-O-Glucuronide 7-Sulfate; Hesperetin 7-O-Glucuronide (Aglycone Of Hesperidin); Hesperetin 7-O-Sulfate; Hesperetin 7-O-Glucuronide 3-Sulfate; Hypoxanthine; ibuprofen-S; ibuprofen acyl glucuronide; L-isoleucine; Indomethacin; Indomethacin Glucuronide; Indole; Inosine; Indinavir; Indanyl Glucuronide M1; Isethionic acid; Isoniazid; Isosorbide 5-Mononitrate; Isosorbide 5-Mononitrate 2-Beta-D-Glucuronide; potassium; Ketoprofen (2-(3-Benzoylphenyl)Propionic Acid); Ketoprofen Glucuronide; D-lactate; L-lactate; Lactulose; Lactose; L-leucine; Losartan-E3174/ losartan-M6; Losartan; Losartan-N1-glucuronide; Losartan-M4 (glucuronide derivative); Losartan-N2-glucuronide / Losartan-M7; L-lysine; L-malate; Maltose; Maltohexaose; maltotriose; D-Mannose; D-Mannose 6-phosphate; mannotriose (beta-1,4); Midazolam; Midazolam Glucuronide; Midazolam-Glucuronide; Melibiose; D-Methionine; L-methionine; L-methionyl-L-alanine; L-methionine-R-sulfoxide; L-Methionine Sulfoxide; magnesium; Misonidazole; Misonidazole Glucuronide; Mn2+; D-Mannitol; 3-(n-Morpholino)Propanesulfonic Acid; Morphine; Morphine 3-Glucuronide; Morphine 6-Glucuronide; methanesulfonate; Metronidazole; Metronidazole Beta-D-Glucuronide; Sodium; Nitrosochloramphenicol; Ammonium; Nisoldipine (M5); Nisoldipine (M5) Glucuronide; Norverapamil; Norverapamil Glucuronide; Nitrazepam, Benzalin, Neozepam; O2; octadecanoate (n-C18:0); O-Desmethylepigalantamine; O-Desmethylepigalantamine Glucuronide; O-Desmethylgalantamine; O-Desmethylgalantamine Glucuronide; Etravarine Monohydroxylated (M1, M2, M3); Etravarine Monohydroxylated Glucuronide (M7); P-Hydroxyphenobarbital; Phenobarbital O-Glucuronide; Ornithine; Lead; L-phenylalanine; Protoheme; p-hydroxyphenylpropionic acid; 3-(3-Hydroxyphenyl)Propionate Glucuronide; Phenacetin Glucuronide; hydrogenphosphate; (R)-Pantothenate; Diphosphate; Phenylpropanoate; L-proline; Probenecid; Probenecid Acyl Beta-D-Glucuronide; Prontosil; Prontosil Glucuronide; Propranolol; Propranolol Glucuronide; Paroxetine Mi; Paroxetine Mii; Paroxetine Mii Glucuronide; Paroxetine Mi Glucuronide; Putrescine; pitavastatin; pitavastatin-glucuronide; pravastatin; pravastatin glucuronide; R406; Lactam N-Glucuronide Of R406; R529; Glucuronide R529; R788 (Fostamatinib); Regorafenib; regorafenib-N-ß-glucuronide; Repaglinide; Repaglinide Acyl-Beta-D-Glucuronide; D-ribose; L-Rhamnose; SKF 104557 (N-Despropyl Ropinirole); SKF 104557 Carbamyl Glucuronide; SKF 96990; SKF 96990 Glucuronide; Hydroxy Ropinirole; SKF 89124 Glucuronide; rosuvastatin; rosuvastatin-glucuronide; Salicin; Sb-611855 (Intermediate Of M3); Sb_Y (Intermediate Of M4); D-glucitol; SCH 488128; SCH 57871; SCH 57871 Glucuronide; D-serine; L-serine; Nw 1689 (N-Dealkylated Safinamide); Nw 1689 Acyl Glucuronide; Sulfathiazole; Sulfathiazole Glucuronide; Siroheme; simvastatin-acyl-glucuronide; 2-Sulfamoylacetylphenol; 2-Sulfamoylacetylphenol Glucuronide; simvastatin dihydroxy acid form; SN-38; SN38 glucuronide; sulfate; Spermidine; Sulfinpyrazone.

Boundary reactions, extracellular space, both ways: Sulfinpyrazone Glucuronide; Sulfinpyrazone Sulfone; Sulfinpyrazone Sulfone Glucuronide; Sitagliptin; Sitagliptin M3 (Ether Glucuronide Conjugate Of A Hydroxylated Derivative); Sitagliptin M4 (N-Carbomyl Glucuronide Conjugate); Succinate; Sucrose; sulfoacetate; N-(2-Methyl-3-Chlorophenyl)-Anthranilic Acid; Taurine; Troglitazone; Troglitazone Glucuronide; Thiamin; L-threonine; thiomethyl-sulphoxide-conjugate-acetaminophen; Thymidine; Tolfenamic Acid; Tolfenamic Acid 1A; Tolfenamic Acid 1B; Tolfenamic Acid 1X; Tolfenamic Acid 2; Tolfenamic Acid 2A; Tolfenamic Acid 3; Tolfenamic Acid 4; N-(2-Hydroxymethyl-3-Chlorophenyl)-Anthranilic Acid; N-(2-Hydroxymethyl-3-Chloro-4-Hydroxyphenyl)-Anthranilic Acid; N-(2-Formyl-3-Chlorophenyl) Anthranilic Acid; N-(2-Methyl-3- Chloro-4-Hydroxyphenyl)-Anthranilic Acid; Tolfenamic Acid M4A; N-(2-Methyl-3-Chloro-5-Hydroxyphenyl)-Anthranilic Acid; Tolfenamic Acid M5A; Tolfenamic Acid M5B; N-(2-Carboxy-3-Chlorophenyl)-Anthranilic Acid; N-(2-Methyl-3-Chloro-4-Metoxyphenyl)-Anthranilic Acid; Telmisartan; Telmisartan Glucuronide; thiomethyl-conjugate-acetaminophen; Tolcapone; Tolcapone N-Acetyl Amino Metabolite; Tolcapone N-Acetyl Amino Glucuronide; Tolcapone Amine Derivative; Tolcapone Amine Glucuronide; Tolcapone 3-Beta-D-Glucuronide; Tempol 1-O-Glucuronide And 4-O-Glucoside; Tempol 4-O-Glucoside; Tempol 4-O-Glucuronide; Tempol Hydroxylamine; Trehalose; L-tryptophan; thiomethyl-sulphoxide-acetaminophen-glucuronide; thiosulfate(2-); tetradecanoate (n-C14:0); L-tyrosine; uracil; Uridine; L-valine; Xanthine; xanthosine; aldehydo-D-xylose; Zinc.